Path2Models BMID000000140635: Alanine, aspartate and glutamate metabolism
Organism: Clostridium perfringens (strain 13 / Type A)
23 reactions and 25 genes.
The model assigns no subsystems; reactions are grouped by the KEGG pathway of their KEGG reaction, so a group may be only a fragment of its pathway. Arrows are two-way because the pipeline did not curate directions.

reaction | equation | compartment | EC | gene rule | PMID
5-phosphoribosylamine:diphosphate phospho-alpha-D-ribosyltransferase (glutamate-amidating) | H2O + L-glutamine zwitterion + 5-phosphoribosyl diphosphate ⇌ diphosphate(3-) + 5-phosphonato-D-ribosylaminium(1-) + L-glutamate | intracellular | 2.4.2.14 | CPE0683 | -
hydrogen-carbonate:L-glutamine amido-ligase (ADP-forming, carbamate-phosphorylating) | H2O + 2 ATP + L-glutamine zwitterion + bicarbonate ⇌ 2 H(+) + carbamoyl phosphate(2-) + 2 ADP + L-glutamate + phosphate | intracellular | 6.3.5.5 | CPE2572 or CPE2573 | -
carbamoyl-phosphate:L-aspartate carbamoyltransferase | H(+) + N-carbamoyl-L-aspartate(2-) + phosphate ⇌ carbamoyl phosphate(2-) + L-aspartate(1-) | intracellular | 2.1.3.2 | CPE1183 | -
IMP:L-aspartate ligase (GDP-forming) | H(+) + IMP(2-) + L-aspartate(1-) + GTP ⇌ 2 H(+) + GDP(2-) + N(6)-(1,2-dicarboxylatoethyl)-AMP(4-) + phosphate | intracellular | 6.3.4.4 | CPE2622 | -
N6-(1,2-dicarboxyethyl)AMP AMP-lyase (fumarate-forming) | AMP + fumarate(2-) ⇌ N(6)-(1,2-dicarboxylatoethyl)-AMP(4-) | intracellular | 4.3.2.2 | CPE1668 | -
L-aspartate:ammonia ligase (AMP-forming) | H(+) + diphosphate(3-) + AMP + L-asparagine zwitterion ⇌ NH4(+) + ATP + L-aspartate(1-) | intracellular | 6.3.1.1, 6.3.5.4 | CPE1978 or CPE1752 | -
L-aspartate 4-carboxy-lyase (L-alanine-forming) | H(+) + L-aspartate(1-) ⇌ CO(2) + L-alanine zwitterion | intracellular | 4.1.1.12 | CPE0341 or CPE1001 | -
L-Alanine:2-oxoglutarate aminotransferase | pyruvate + L-glutamate ⇌ 2-oxoglutarate + L-alanine zwitterion | intracellular | 2.6.1.2 | CPE1670 | -
L-Aspartate:2-oxoglutarate aminotransferase | oxaloacetate + L-glutamate ⇌ 2-oxoglutarate + L-aspartate(1-) | intracellular | 2.6.1.1 | CPE1670 | -
L-Glutamate:NADP+ oxidoreductase (transaminating) | H(+) + 2-oxoglutarate + L-glutamine zwitterion + NADPH ⇌ NADP(+) + 2 L-glutamate | intracellular | 1.4.1.13 | CPE1254 or CPE2461 or CPE1518 or CPE1670 | -
L-glutamate:NAD+ oxidoreductase (transaminating) | H(+) + NADH(2-) + 2-oxoglutarate + L-glutamine zwitterion ⇌ NAD(+) + 2 L-glutamate | intracellular | 1.4.1.14 | CPE1254 or CPE2461 or CPE1518 or CPE1670 | -
L-Glutamate:NADP+ oxidoreductase (deaminating) | H2O + NADP(+) + L-glutamate ⇌ H(+) + NH4(+) + 2-oxoglutarate + NADPH | intracellular | 1.4.1.13, 1.4.1.2, 1.4.1.3, 1.4.1.4 | CPE1518 or CPE1254 or CPE1670 or CPE2461 | -
L-glutamate:NAD+ oxidoreductase (deaminating) | H2O + NAD(+) + L-glutamate ⇌ H(+) + NADH(2-) + NH4(+) + 2-oxoglutarate | intracellular | 1.4.1.2, 1.4.1.3, 1.4.1.4 | CPE1518 or CPE1254 or CPE1670 or CPE2461 | -
L-Asparagine amidohydrolase | NH4(+) + L-aspartate(1-) ⇌ L-asparagine zwitterion + H2O | intracellular | 3.5.1.1, 3.5.1.38, 3.5.5.4 | CPE1752 or CPE1978 | -
L-aspartate:L-glutamine amido-ligase (AMP-forming) | H2O + ATP + L-glutamine zwitterion + L-aspartate(1-) ⇌ H(+) + diphosphate(3-) + AMP + L-asparagine zwitterion + L-glutamate | intracellular | 6.3.5.4 | CPE1752 or CPE1978 or CPE1254 or CPE2461 | -
L-glutamate 1-carboxy-lyase (4-aminobutanoate-forming) | H(+) + L-glutamate ⇌ CO(2) + 4-aminobutanoate | intracellular | 4.1.1.15, 4.1.1.19 | CPE2058 | -
Carbon-dioxide:ammonia ligase (ADP-forming,carbamate-phosphorylating) | 3 H(+) + carbamoyl phosphate(2-) + 2 ADP + phosphate ⇌ CO(2) + NH4(+) + H2O + 2 ATP | intracellular | 6.3.4.16 | CPE0171 | -
L-Aspartic acid:oxygen oxidoreductase (deaminating) | H2O + dioxygen + L-aspartate(1-) ⇌ NH4(+) + hydrogen peroxide + oxaloacetate | intracellular | 1.4.3.15, 1.4.3.16, 1.4.3.2 | CPE0395 | -
L-Glutamate:ammonia ligase (ADP-forming) | H(+) + L-glutamine zwitterion + ADP + phosphate ⇌ NH4(+) + ATP + L-glutamate | intracellular | 6.3.1.2 | CPE2569 or CPE0591 or CPE1995 | -
L-Glutamine amidohydrolase | H2O + L-glutamine zwitterion ⇌ NH4(+) + L-glutamate | intracellular | 1.4.1.13, 1.4.7.1, 3.5.1.2, 3.5.1.38, 4.3.3.6, 6.3.5.4, 6.3.5.5 | CPE0591 or CPE1995 or CPE2569 | -
L-glutamine:D-fructose-6-phosphate isomerase (deaminating) | L-glutamine zwitterion + beta-D-fructofuranose 6-phosphate(2-) ⇌ 2-ammonio-2-deoxy-D-glucopyranose 6-phosphate(1-) + L-glutamate | intracellular | 2.6.1.16 | CPE2327 or CPE0256 or CPE2434 | -
L-Citrulline:L-aspartate ligase (AMP-forming) | H(+) + diphosphate(3-) + AMP + (N(omega)-L-arginino)succinate(1-) ⇌ L-citrulline zwitterion + ATP + L-aspartate(1-) | intracellular | 6.3.4.5 | CPE0691 | -
2-(Nomega-L-arginino)succinate arginine-lyase (fumarate-forming) | L-argininium(1+) + fumarate(2-) ⇌ (N(omega)-L-arginino)succinate(1-) | intracellular | 4.3.2.1 | CPE0690 | -

Genes: CPE0683, CPE1668, CPE2622, CPE2572, CPE2573, CPE1183, CPE1978, CPE1752, CPE0341, CPE1001, CPE0395, CPE1670, CPE0691, CPE0690, CPE1254, CPE2461, CPE1518, CPE2058, CPE2569, CPE0591, CPE1995, CPE2327, CPE0256, CPE2434, CPE0171